gapfilled_cpd10516_c0 (C-CoMP-STC/GEM-mit1002): Alanine, aspartate and glutamate metabolism
Organism: an organism or community that the file does not name
26 reactions and 28 genes.
The model file names no subsystems; reactions are grouped by the subsystem or pathway that their identifiers have in BiGG, VMH, KEGG or MetaCyc, so a group may be only a fragment of its pathway.

1. N-Acetyl-L-aspartate amidohydrolase, EC 3.5.1.15
   H2O + N-Acetyl-L-aspartate <=> Acetate + L-Aspartate  (cytosol)
   Genes: 2912

2. L-Aspartic acid:oxygen oxidoreductase (deaminating), EC 1.4.3.16, 1.4.3.2
   H2O + O2 + L-Aspartate => NH3 + H2O2 + Oxaloacetate  (cytosol)
   Genes: 2630

3. L-Aspartate:2-oxoglutarate aminotransferase, EC 2.6.1.1
   2-Oxoglutarate + L-Aspartate <=> L-Glutamate + Oxaloacetate  (cytosol)
   Genes: 2073 or 2183

4. L-Alanine:2-oxoglutarate aminotransferase, EC 2.6.1.2
   2-Oxoglutarate + L-Alanine <=> Pyruvate + L-Glutamate  (cytosol)
   Genes: 2222

5. L-Alanine:glyoxylate aminotransferase, EC 2.6.1.44
   L-Alanine + Glyoxalate <=> Pyruvate + Glycine  (cytosol)
   Genes: 1940 or 1527

6. L-Alanine:NAD+ oxidoreductase (deaminating), EC 1.4.1.1
   H2O + NAD + L-Alanine <=> NADH + NH3 + Pyruvate + H+  (cytosol)
   Genes: 2098

7. 4-aminobutyrate transaminase (pyruvate dependent), EC 2.6.1.-, 2.6.1.19, 2.6.1.96
   Pyruvate + GABA <=> L-Alanine + 4-Oxobutanoate  (cytosol)

8. Succinate-semialdehyde:NAD+ oxidoreductase, EC 1.2.1.16, 1.2.1.24
   H2O + NAD + 4-Oxobutanoate => NADH + Succinate + 2 H+  (cytosol)
   Genes: 3868

9. Succinate-semialdehyde:NADP+ oxidoreductase, EC 1.2.1.16, 1.2.1.79
   H2O + NADP + 4-Oxobutanoate <=> NADPH + Succinate + 2 H+  (cytosol)

10. 4-Aminobutanoate:2-oxoglutarate aminotransferase, EC 2.6.1.19
   2-Oxoglutarate + GABA <=> L-Glutamate + 4-Oxobutanoate  (cytosol)

11. L-glutamine:D-fructose-6-phosphate isomerase (deaminating), EC 2.6.1.16
   L-Glutamine + D-fructose-6-phosphate <=> L-Glutamate + D-Glucosamine phosphate  (cytosol)
   Genes: 3775

12. L-Glutamate:NAD+ oxidoreductase (deaminating), EC 1.4.1.2, 1.4.1.3, 1.4.1.4
   H2O + NAD + L-Glutamate <=> NADH + NH3 + 2-Oxoglutarate + H+  (cytosol)
   Genes: 1953

13. L-Glutamate:NADP+ oxidoreductase (deaminating), EC 1.4.1.3, 1.4.1.4
   H2O + NADP + L-Glutamate <=> NADPH + NH3 + 2-Oxoglutarate + H+  (cytosol)
   Genes: 3136 or 1798 or 3033 or 3034

14. L-Glutamate:NADP+ oxidoreductase (transaminating), EC 1.4.1.13
   NADP + 2 L-Glutamate <=> NADPH + 2-Oxoglutarate + L-Glutamine + H+  (cytosol)
   Genes: 3034 and 3033

15. L-aspartate:L-glutamine amido-ligase (AMP-forming), EC 6.3.5.4
   H2O + ATP + L-Aspartate + L-Glutamine => PPi + AMP + L-Glutamate + 2 H+ + L-Asparagine  (cytosol)
   Genes: 2756 or 1227

16. L-Glutamate:ammonia ligase (ADP-forming), EC 6.3.1.2
   ATP + NH3 + L-Glutamate => ADP + Phosphate + L-Glutamine + H+  (cytosol)
   Genes: 3079

17. L-Glutamine amidohydrolase, EC 3.5.1.2, 3.5.1.38, 6.3.5.4
   H2O + L-Glutamine => NH3 + L-Glutamate  (cytosol)
   Genes: 1414 or 2730 or 1413

18. L-glutamate 1-carboxy-lyase (4-aminobutanoate-forming), EC 4.1.1.15
   L-Glutamate + H+ => CO2 + GABA  (cytosol)
   Genes: 3575

19. (S)-1-pyrroline-5-carboxylate:NADP+ oxidoreductase, EC 1.5.1.12
   2 H2O + NADP + 1-Pyrroline-5-carboxylate <=> NADPH + L-Glutamate + H+  (cytosol)
   Genes: 3658 or 617

20. (S)-1-pyrroline-5-carboxylate:NAD+ oxidoreductase, EC 1.5.1.12
   2 H2O + NAD + 1-Pyrroline-5-carboxylate <=> NADH + L-Glutamate + H+  (cytosol)

21. L-Asparagine amidohydrolase, EC 3.5.1.1, 3.5.1.38
   H2O + L-Asparagine => NH3 + L-Aspartate  (cytosol)
   Genes: 1767

22. L-Citrulline:L-aspartate ligase (AMP-forming), EC 6.3.4.5
   ATP + L-Aspartate + Citrulline => PPi + AMP + 2 H+ + L-Argininosuccinate  (cytosol)
   Genes: 454

23. 2-(Nomega-L-arginino)succinate arginine-lyase (fumarate-forming), EC 4.3.2.1
   L-Argininosuccinate <=> L-Arginine + Fumarate  (cytosol)
   Genes: 453

24. L-Aspartate ammonia-lyase, EC 3.5.1.38, 4.3.1.1
   L-Aspartate <=> NH3 + Fumarate  (cytosol)

25. aspartate racemase, EC 5.1.1.13
   L-Aspartate <=> D-Aspartate  (cytosol)

26. Carbon-dioxide:ammonia ligase (ADP-forming,carbamate-phosphorylating), EC 6.3.4.16, 6.3.4.16-
   H2O + 2 ATP + CO2 + NH3 => 2 ADP + Phosphate + 3 H+ + Carbamoylphosphate  (cytosol)
   Genes: 928

Genes: 2630, 2756, 1227, 2222, 453, 2912, 1940, 1527, 3775, 1953, 3868, 3079, 928, 1414, 2730, 1413, 3136, 1798, 3033, 3034, 2098, 2073, 2183, 3575, 454, 1767, 3658, 617